Pathway: Arginine and proline metabolism - Acinetobacter baumannii AYE
KEGG pathway aby00330
Organism: Acinetobacter baumannii AYE (Prokaryotes > Bacteria > other Gammaproteobacteria > Acinetobacter)
Projected from a reference pathway through KEGG orthologs, so not all of it need apply to this organism.
Class: Metabolism > Amino acid metabolism

Arginine succinyltransferase pathway, arginine => glutamate (module M00879, complete in this genome):
1. L-Arginine => N2-Succinyl-L-arginine. Succinyl-CoA + L-Arginine <=> CoA + N2-Succinyl-L-arginine (R00832, EC 2.3.1.109). Catalysed by arginine N-succinyltransferase: astA (ABAYE0353).
2. N2-Succinyl-L-arginine => N2-Succinyl-L-ornithine. N2-Succinyl-L-arginine + 2 H2O <=> N2-Succinyl-L-ornithine + CO2 + 2 Ammonia (R04189, EC 3.5.3.23). Catalysed by succinylarginine dihydrolase: astB (ABAYE0355).
3. N2-Succinyl-L-ornithine => N-Succinyl-L-glutamate 5-semialdehyde. N2-Succinyl-L-ornithine + 2-Oxoglutarate <=> N-Succinyl-L-glutamate 5-semialdehyde + L-Glutamate (R04217, EC 2.6.1.81). Catalysed by succinylornithine aminotransferase: astC (ABAYE0352).
4. N-Succinyl-L-glutamate 5-semialdehyde => N-Succinyl-L-glutamate. N-Succinyl-L-glutamate 5-semialdehyde + NAD+ + H2O <=> N-Succinyl-L-glutamate + NADH + H+ (R05049, EC 1.2.1.71). Catalysed by succinylglutamic semialdehyde dehydrogenase: astD (ABAYE0354).
5. N-Succinyl-L-glutamate => L-Glutamate. N-Succinyl-L-glutamate + H2O <=> L-Glutamate + Succinate (R00411, EC 3.5.1.96). Catalysed by succinylglutamate desuccinylase: astE (ABAYE0356).

Proline biosynthesis, glutamate => proline (module M00015, complete in this genome):
1. L-Glutamate => L-Glutamyl 5-phosphate. ATP + L-Glutamate <=> ADP + L-Glutamyl 5-phosphate (R00239, EC 2.7.2.11). Catalysed by glutamate 5-kinase: proB (ABAYE0962).
2. L-Glutamyl 5-phosphate => L-Glutamate 5-semialdehyde. L-Glutamate 5-semialdehyde + Orthophosphate + NADP+ <=> L-Glutamyl 5-phosphate + NADPH + H+ (R03313, EC 1.2.1.41). Catalysed by glutamate-5-semialdehyde dehydrogenase: proA (ABAYE3276).
3. L-Glutamate 5-semialdehyde <=> (S)-1-Pyrroline-5-carboxylate. L-Glutamate 5-semialdehyde <=> (S)-1-Pyrroline-5-carboxylate + H2O (R03314). Non-enzymatic.
4. (S)-1-Pyrroline-5-carboxylate <=> L-Proline. L-Proline + NADP+ <=> (S)-1-Pyrroline-5-carboxylate + NADPH + H+ (R01251, EC 1.5.1.2). Catalysed by pyrroline-5-carboxylate reductase: ABAYE2533, proC (ABAYE3151).

Proline degradation, proline => glutamate (module M00970, complete in this genome):
1. L-Proline => (S)-1-Pyrroline-5-carboxylate. L-Proline + Quinone <=> (S)-1-Pyrroline-5-carboxylate + Hydroquinone (R01253, EC 1.5.5.2). Catalysed by RHH-type transcriptional regulator, proline utilization regulon repressor / proline dehydrogenase / delta 1-pyrroline-5-carboxylate dehydrogenase: putA (ABAYE2108).
2. (S)-1-Pyrroline-5-carboxylate <=> L-Glutamate 5-semialdehyde. L-Glutamate 5-semialdehyde <=> (S)-1-Pyrroline-5-carboxylate + H2O (R03314). Non-enzymatic.
3. L-Glutamate 5-semialdehyde => L-Glutamate. L-Glutamate 5-semialdehyde + NADP+ + H2O <=> L-Glutamate + NADPH + H+ (R13148, EC 1.2.1.88). Catalysed by RHH-type transcriptional regulator, proline utilization regulon repressor / proline dehydrogenase / delta 1-pyrroline-5-carboxylate dehydrogenase: putA.

Further reactions:
  N4-Acetylaminobutanal => 4-Acetamidobutanoate. N4-Acetylaminobutanal + NAD+ + H2O <=> 4-Acetamidobutanoate + NADH + H+ (R05050, EC 1.2.1.3). Catalysed by aldehyde dehydrogenase (NAD+): putative aldehyde dehydrogenase (ABAYE1066).
  Putrescine => gamma-L-Glutamylputrescine. ATP + L-Glutamate + Putrescine <=> ADP + Orthophosphate + gamma-L-Glutamylputrescine (R07414, EC 6.3.1.11). Catalysed by gamma-glutamylputrescine synthase: ABAYE1425.
  (S)-1-Pyrroline-5-carboxylate <=> L-Proline. L-Proline + NAD+ <=> (S)-1-Pyrroline-5-carboxylate + NADH + H+ (R01248, EC 1.5.1.2). Catalysed by pyrroline-5-carboxylate reductase: ABAYE2533, proC.
  4-Guanidinobutanamide => 4-Guanidinobutanoate. 4-Guanidinobutanamide + H2O <=> 4-Guanidinobutanoate + Ammonia (R03180, EC 3.5.1.4). Catalysed by amidase: ABAYE1700.
  4-Aminobutyraldehyde => 4-Aminobutanoate. 4-Aminobutyraldehyde + NADP+ + H2O <=> 4-Aminobutanoate + NADPH + H+ (R01986, EC 1.2.1.3). Catalysed by aldehyde dehydrogenase (NAD+): putative aldehyde dehydrogenase.
  4-Aminobutyraldehyde => 4-Aminobutanoate. 4-Aminobutyraldehyde + NAD+ + H2O <=> 4-Aminobutanoate + NADH + H+ (R02549, EC 1.2.1.3). Catalysed by aldehyde dehydrogenase (NAD+): putative aldehyde dehydrogenase.
  Creatine => Urea + Sarcosine. Creatine + H2O <=> Sarcosine + Urea (R01566, EC 3.5.3.3). Catalysed by creatinase: p3ABAYE0029.
  L-Glutamate 5-semialdehyde => L-Glutamate. L-Glutamate 5-semialdehyde + NAD+ + H2O <=> L-Glutamate + NADH + H+ (R00245, EC 1.2.1.88). Catalysed by RHH-type transcriptional regulator, proline utilization regulon repressor / proline dehydrogenase / delta 1-pyrroline-5-carboxylate dehydrogenase: putA.
  (S)-1-Pyrroline-5-carboxylate => L-Glutamate. (S)-1-Pyrroline-5-carboxylate + NAD+ + 2 H2O <=> L-Glutamate + NADH + H+ (R00707, EC 1.2.1.88). Catalysed by RHH-type transcriptional regulator, proline utilization regulon repressor / proline dehydrogenase / delta 1-pyrroline-5-carboxylate dehydrogenase: putA.
  L-1-Pyrroline-3-hydroxy-5-carboxylate => Hydroxyproline. Hydroxyproline + NAD+ <=> L-1-Pyrroline-3-hydroxy-5-carboxylate + NADH + H+ (R03291, EC 1.5.1.2). Catalysed by pyrroline-5-carboxylate reductase: ABAYE2533, proC.
  L-1-Pyrroline-3-hydroxy-5-carboxylate => Hydroxyproline. Hydroxyproline + NADP+ <=> L-1-Pyrroline-3-hydroxy-5-carboxylate + NADPH + H+ (R03293, EC 1.5.1.2). Catalysed by pyrroline-5-carboxylate reductase: ABAYE2533, proC.
  L-4-Hydroxyglutamate semialdehyde => L-erythro-4-Hydroxyglutamate. L-erythro-4-Hydroxyglutamate + NADH + H+ <=> L-4-Hydroxyglutamate semialdehyde + NAD+ + H2O (R05051, EC 1.2.1.88). Catalysed by RHH-type transcriptional regulator, proline utilization regulon repressor / proline dehydrogenase / delta 1-pyrroline-5-carboxylate dehydrogenase: putA.
  L-erythro-4-Hydroxyglutamate => (4R)-4-Hydroxy-2-oxoglutarate. L-erythro-4-Hydroxyglutamate + 2-Oxoglutarate <=> (4R)-4-Hydroxy-2-oxoglutarate + L-Glutamate (R05052, EC 2.6.1.1). Catalysed by aspartate aminotransferase: aspC (ABAYE0951).
  L-1-Pyrroline-3-hydroxy-5-carboxylate => L-erythro-4-Hydroxyglutamate. L-1-Pyrroline-3-hydroxy-5-carboxylate + NAD+ + 2 H2O <=> L-erythro-4-Hydroxyglutamate + NADH + H+ (R04444, EC 1.2.1.88). Catalysed by RHH-type transcriptional regulator, proline utilization regulon repressor / proline dehydrogenase / delta 1-pyrroline-5-carboxylate dehydrogenase: putA.
  L-1-Pyrroline-3-hydroxy-5-carboxylate => L-erythro-4-Hydroxyglutamate. L-1-Pyrroline-3-hydroxy-5-carboxylate + NADP+ + 2 H2O <=> L-erythro-4-Hydroxyglutamate + NADPH + H+ (R04445, EC 1.2.1.88). Catalysed by RHH-type transcriptional regulator, proline utilization regulon repressor / proline dehydrogenase / delta 1-pyrroline-5-carboxylate dehydrogenase: putA.

Modules complete in this genome:
  Proline biosynthesis, glutamate => proline (M00015)
  Arginine succinyltransferase pathway, arginine => glutamate (M00879)
  Proline degradation, proline => glutamate (M00970)
